One subsystem of Lactobacillus casei 5b (Tjmoutinho/Lactobacillus), a genome-scale metabolic model of Lacticaseibacillus casei 5b: 3 reactions and 3 genes.
The model file names no subsystems; reactions are grouped by the subsystem or pathway that their identifiers have in BiGG, VMH, KEGG or MetaCyc, so a group may be only a fragment of its pathway.

- L-Glutamate <=> D-Glutamate in the cytosol. glutamate racemase (EC 5.1.1.3), encoded by 1378069_._5_._peg_._1805 or 1378069_._5_._peg_._1653.
- ATP + D-Glutamate + UDP-N-acetylmuramoyl-L-alanine => ADP + Phosphate + H+ + UDP-N-acetylmuramoyl-L-alanyl-D-glutamate in the cytosol. UDP-N-acetylmuramoyl-L-alanine:D-glutamate ligase(ADP-forming) (EC 6.3.2.9), encoded by 1378069_._5_._peg_._872.
- ATP + L-Alanine + UDP-MurNAc => ADP + Phosphate + H+ + UDP-N-acetylmuramoyl-L-alanine in the cytosol. UDP-N-acetylmuramate:L-alanine ligase (ADP-forming) (EC 6.3.2.8), no gene assigned.

Subsystem: D-Glutamine and D-glutamate metabolism